Transport reactions in Homo sapiens (part 6 of 22)
Subsystem of blankName (saracardoso/Metabolic_Models), a genome-scale metabolic model of Homo sapiens. It holds 4034 reactions and 586 genes.

- asparagine [cytosol] + leucine [extracellular] <=> asparagine [extracellular] + leucine [cytosol]. MAR05558, encoded by SLC7A5. PMID 14770309, 14770310. MetaNetX MNXR105589.
- asparagine [cytosol] + proline [extracellular] <=> asparagine [extracellular] + proline [cytosol]. MAR05563, encoded by SLC7A5. PMID 14770309, 14770310. MetaNetX MNXR105592.
- asparagine [cytosol] + valine [extracellular] <=> asparagine [extracellular] + valine [cytosol]. MAR05568, encoded by SLC7A5. PMID 14770309, 14770310. MetaNetX MNXR105597.
- asparagine [cytosol] + threonine [extracellular] <=> asparagine [extracellular] + threonine [cytosol]. MAR05569, encoded by SLC7A5. PMID 14770309, 14770310. MetaNetX MNXR105598.
- asparagine [cytosol] + homoserine [extracellular] <=> asparagine [extracellular] + homoserine [cytosol]. MAR05570, encoded by SLC7A5. PMID 14770309, 14770310. MetaNetX MNXR105599.
- asparagine [cytosol] + isoleucine [extracellular] <=> asparagine [extracellular] + isoleucine [cytosol]. MAR05571, encoded by SLC7A5. PMID 14770309, 14770310. MetaNetX MNXR105600.
- asparagine [extracellular] + glycine [cytosol] + Na+ [extracellular] => asparagine [cytosol] + glycine [extracellular] + Na+ [cytosol]. MAR05752, encoded by SLC7A6. PMID 14770309, 14770310. MetaNetX MNXR105759.
- asparagine [cytosol] + tryptophan [extracellular] => asparagine [extracellular] + tryptophan [cytosol]. MAR05528, encoded by SLC7A5 or ABCA1. PMID 14770309, 14770310. MetaNetX MNXR105566. Closed in the default model.
- asparagine [extracellular] + glutamine [cytosol] + Na+ [extracellular] => asparagine [cytosol] + glutamine [extracellular] + Na+ [cytosol]. MAR05754, encoded by SLC7A6 or SLC1A5. PMID 14770309, 14770310. MetaNetX MNXR96055.
- asparagine [cytosol] + phenylalanine [extracellular] => asparagine [extracellular] + phenylalanine [cytosol]. MAR05537, encoded by SLC7A5 or ABCA1. PMID 14770309, 14770310. MetaNetX MNXR96058. Closed in the default model.
- asparagine [extracellular] + Na+ [extracellular] + serine [cytosol] => asparagine [cytosol] + Na+ [cytosol] + serine [extracellular]. MAR05755, encoded by SLC7A6 or SLC1A5. PMID 14770309, 14770310. MetaNetX MNXR96061.
- asparagine [cytosol] + glycine [extracellular] + Na+ [extracellular] => asparagine [extracellular] + glycine [cytosol] + Na+ [cytosol]. MAR05597, encoded by SLC7A6 or SLC7A5. PMID 14770309, 14770310. MetaNetX MNXR105624.
- asparagine [extracellular] + methionine [cytosol] + Na+ [extracellular] => asparagine [cytosol] + methionine [extracellular] + Na+ [cytosol]. MAR05756, encoded by SLC7A6. PMID 14770309, 14770310. MetaNetX MNXR105760.
- asparagine [cytosol] + glutamine [extracellular] + Na+ [extracellular] => asparagine [extracellular] + glutamine [cytosol] + Na+ [cytosol]. MAR05627, encoded by SLC7A6 or SLC1A5. PMID 14770309, 14770310. MetaNetX MNXR100247.
- asparagine [extracellular] + Na+ [extracellular] + tryptophan [cytosol] => asparagine [cytosol] + Na+ [cytosol] + tryptophan [extracellular]. MAR05757, encoded by SLC7A6. PMID 14770309, 14770310. MetaNetX MNXR105761.
- asparagine [cytosol] + Na+ [extracellular] + serine [extracellular] => asparagine [extracellular] + Na+ [cytosol] + serine [cytosol]. MAR05642, encoded by SLC7A6 or SLC1A5. PMID 14770309, 14770310. MetaNetX MNXR104331.
- asparagine [extracellular] + Na+ [extracellular] + phenylalanine [cytosol] => asparagine [cytosol] + Na+ [cytosol] + phenylalanine [extracellular]. MAR05758, encoded by SLC7A6. PMID 14770309, 14770310. MetaNetX MNXR105762.
- asparagine [cytosol] + methionine [extracellular] + Na+ [extracellular] => asparagine [extracellular] + methionine [cytosol] + Na+ [cytosol]. MAR05657, encoded by SLC7A6 or SLC7A5. PMID 14770309, 14770310. MetaNetX MNXR105669.
- asparagine [extracellular] + Na+ [extracellular] + tyrosine [cytosol] => asparagine [cytosol] + Na+ [cytosol] + tyrosine [extracellular]. MAR05759, encoded by SLC7A6. PMID 14770309, 14770310. MetaNetX MNXR105763.
- asparagine [cytosol] + Na+ [extracellular] + tryptophan [extracellular] => asparagine [extracellular] + Na+ [cytosol] + tryptophan [cytosol]. MAR05672, encoded by SLC7A6 or SLC7A5. PMID 14770309, 14770310. MetaNetX MNXR105684.
- asparagine [extracellular] + cysteine [cytosol] + Na+ [extracellular] => asparagine [cytosol] + cysteine [extracellular] + Na+ [cytosol]. MAR05760, encoded by SLC7A6 or SLC1A5. PMID 14770309, 14770310. MetaNetX MNXR96054.
- asparagine [cytosol] + Na+ [extracellular] + phenylalanine [extracellular] => asparagine [extracellular] + Na+ [cytosol] + phenylalanine [cytosol]. MAR05687, encoded by SLC7A6. PMID 14770309, 14770310. MetaNetX MNXR105699.
- asparagine [extracellular] + leucine [cytosol] + Na+ [extracellular] => asparagine [cytosol] + leucine [extracellular] + Na+ [cytosol]. MAR05761, encoded by SLC7A6. PMID 14770309, 14770310. MetaNetX MNXR105764.
- asparagine [cytosol] + Na+ [extracellular] + tyrosine [extracellular] => asparagine [extracellular] + Na+ [cytosol] + tyrosine [cytosol]. MAR05702, encoded by SLC7A6. PMID 14770309, 14770310. MetaNetX MNXR105714.
- asparagine [extracellular] + Na+ [extracellular] + proline [cytosol] => asparagine [cytosol] + Na+ [cytosol] + proline [extracellular]. MAR05762, encoded by SLC7A6. PMID 14770309, 14770310. MetaNetX MNXR105765.
- asparagine [cytosol] + cysteine [extracellular] + Na+ [extracellular] => asparagine [extracellular] + cysteine [cytosol] + Na+ [cytosol]. MAR05717, encoded by SLC7A6 or SLC1A5 or SLC1A4. PMID 14770309, 14770310. MetaNetX MNXR96989.
- asparagine [extracellular] + Na+ [extracellular] + valine [cytosol] => asparagine [cytosol] + Na+ [cytosol] + valine [extracellular]. MAR05763, encoded by SLC7A6. PMID 14770309, 14770310. MetaNetX MNXR105766.
- asparagine [cytosol] + leucine [extracellular] + Na+ [extracellular] => asparagine [extracellular] + leucine [cytosol] + Na+ [cytosol]. MAR05732, encoded by SLC7A6. PMID 14770309, 14770310. MetaNetX MNXR105739.
- asparagine [extracellular] + Na+ [extracellular] + threonine [cytosol] => asparagine [cytosol] + Na+ [cytosol] + threonine [extracellular]. MAR05764, encoded by SLC7A6 or SLC1A5. PMID 14770309, 14770310. MetaNetX MNXR96062.
- asparagine [cytosol] + Na+ [extracellular] + proline [extracellular] => asparagine [extracellular] + Na+ [cytosol] + proline [cytosol]. MAR05747, encoded by SLC7A6. PMID 14770309, 14770310. MetaNetX MNXR105754.
- asparagine [extracellular] + homoserine [cytosol] + Na+ [extracellular] => asparagine [cytosol] + homoserine [extracellular] + Na+ [cytosol]. MAR05765, encoded by SLC7A6. PMID 14770309, 14770310. MetaNetX MNXR105767.
- asparagine [cytosol] + Na+ [extracellular] + valine [extracellular] => asparagine [extracellular] + Na+ [cytosol] + valine [cytosol]. MAR05778, encoded by SLC7A6. PMID 14770309, 14770310. MetaNetX MNXR105780.
- asparagine [extracellular] + isoleucine [cytosol] + Na+ [extracellular] => asparagine [cytosol] + isoleucine [extracellular] + Na+ [cytosol]. MAR05766, encoded by SLC7A6. PMID 14770309, 14770310. MetaNetX MNXR105768.
- asparagine [cytosol] + Na+ [extracellular] + threonine [extracellular] => asparagine [extracellular] + Na+ [cytosol] + threonine [cytosol]. MAR05793, encoded by SLC7A6 or SLC1A5. PMID 14770309, 14770310. MetaNetX MNXR104836.
- asparagine [extracellular] + lysine [cytosol] + Na+ [extracellular] => asparagine [cytosol] + lysine [extracellular] + Na+ [cytosol]. MAR05882, encoded by SLC7A6. PMID 14770309, 14770310. MetaNetX MNXR105878.
- asparagine [cytosol] + homoserine [extracellular] + Na+ [extracellular] => asparagine [extracellular] + homoserine [cytosol] + Na+ [cytosol]. MAR05808, encoded by SLC7A6. PMID 14770309, 14770310. MetaNetX MNXR105805.
- asparagine [extracellular] + Na+ [extracellular] + ornithine [cytosol] => asparagine [cytosol] + Na+ [cytosol] + ornithine [extracellular]. MAR05884, encoded by SLC7A6. PMID 14770309, 14770310. MetaNetX MNXR105880.
- asparagine [cytosol] + isoleucine [extracellular] + Na+ [extracellular] => asparagine [extracellular] + isoleucine [cytosol] + Na+ [cytosol]. MAR05823, encoded by SLC7A6. PMID 14770309, 14770310. MetaNetX MNXR105820.
- asparagine [extracellular] + histidine [cytosol] + Na+ [extracellular] => asparagine [cytosol] + histidine [extracellular] + Na+ [cytosol]. MAR05885, encoded by SLC7A6. PMID 14770309, 14770310. MetaNetX MNXR105881.
- asparagine [cytosol] + lysine [extracellular] => asparagine [extracellular] + lysine [cytosol]. MAR05918, encoded by SLC7A9 and SLC7A6 and SLC3A1. PMID 14770309, 14770310. MetaNetX MNXR105914.
- asparagine [extracellular] + citrulline [cytosol] + Na+ [extracellular] => asparagine [cytosol] + citrulline [extracellular] + Na+ [cytosol]. MAR05886, encoded by SLC7A6. PMID 14770309, 14770310. MetaNetX MNXR105882.
- asparagine [cytosol] + ornithine [extracellular] => asparagine [extracellular] + ornithine [cytosol]. MAR05950, encoded by SLC7A9 and SLC7A6 and SLC3A1. PMID 14770309, 14770310. MetaNetX MNXR105944.
- asparagine [extracellular] + H+ [cytosol] + Na+ [extracellular] => asparagine [cytosol] + H+ [extracellular] + Na+ [cytosol]. MAR06382, encoded by SLC38A5 or SLC38A1 or SLC38A2 or SLC38A4 or SLC6A14. PMID 12845534. MetaNetX MNXR96057. Closed in the default model.
- asparagine [cytosol] + histidine [extracellular] => asparagine [extracellular] + histidine [cytosol]. MAR05966, encoded by SLC7A9 and SLC7A6 and SLC3A1. PMID 14770309, 14770310. MetaNetX MNXR105960.
- asparagine [extracellular] + chloride [extracellular] + 2 Na+ [extracellular] => asparagine [cytosol] + chloride [cytosol] + 2 Na+ [cytosol]. Transport of L-Asparagine by Atb0 Transporter, encoded by SLC6A14. PMID 18195088. MetaNetX MNXR96053.
- asparagine [cytosol] + citrulline [extracellular] => asparagine [extracellular] + citrulline [cytosol]. MAR05982, encoded by SLC7A9 and SLC7A6 and SLC3A1. PMID 14770309, 14770310. MetaNetX MNXR105976.
- asparagine [extracellular] + chloride [extracellular] + Na+ [extracellular] => asparagine [cytosol] + chloride [cytosol] + Na+ [cytosol]. Asparagine Transport by B0At3, encoded by CLTRN and SLC6A18. Closed in the default model.
- asparagine [cytosol] => asparagine [mitochondria]. MAR05096, no gene assigned. PMID 11452978. MetaNetX MNXR96069. Closed in the default model.
- citrulline [cytosol] => citrulline [extracellular]. MAR04849, encoded by SLC7A2. PMID 14770310, 11004451, 15465786, 16082501, 17466261, 7718542, 10049700, 10072483, 10391915, 10574970, 11311135, 11389679, 11557028, 11564694, 11742812, 11827462, 12117417, 12824232, 14574404, 7690540, 9751058, 9759917, 12883891, 16288981, 1904693, 4424190, 6432599, 9868191. MetaNetX MNXR96735. Closed in the default model.
- citrulline [extracellular] + H+ [extracellular] + ornithine [cytosol] => citrulline [cytosol] + H+ [cytosol] + ornithine [extracellular]. MAR04995, no gene assigned. PMID 14770309, 14770310. MetaNetX MNXR105405. Closed in the default model.
- citrulline [cytosol] + lysine [extracellular] <=> citrulline [extracellular] + lysine [cytosol]. MAR05581, encoded by SLC7A6 or SLC7A5. PMID 14770309, 14770310. MetaNetX MNXR105609.
- citrulline [cytosol] + histidine [extracellular] <=> citrulline [extracellular] + histidine [cytosol]. MAR05586, encoded by SLC7A6 or SLC7A5. PMID 14770309, 14770310. MetaNetX MNXR105613.
- citrulline [extracellular] + glycine [cytosol] => citrulline [cytosol] + glycine [extracellular]. MAR05971, encoded by SLC7A9 and SLC7A6 and SLC3A1. PMID 14770309, 14770310. MetaNetX MNXR105965.
- citrulline [cytosol] + glycine [extracellular] + Na+ [extracellular] => citrulline [extracellular] + glycine [cytosol] + Na+ [cytosol]. MAR05831, encoded by SLC7A6. PMID 14770309, 14770310. MetaNetX MNXR105828.
- citrulline [extracellular] + glutamine [cytosol] => citrulline [cytosol] + glutamine [extracellular]. MAR05973, encoded by SLC7A9 and SLC7A6 and SLC3A1. PMID 14770309, 14770310. MetaNetX MNXR105967.
- citrulline [cytosol] + glutamine [extracellular] + Na+ [extracellular] => citrulline [extracellular] + glutamine [cytosol] + Na+ [cytosol]. MAR05841, encoded by SLC7A6. PMID 14770309, 14770310. MetaNetX MNXR105838.
- citrulline [extracellular] + serine [cytosol] => citrulline [cytosol] + serine [extracellular]. MAR05974, encoded by SLC7A9 and SLC7A6 and SLC3A1. PMID 14770309, 14770310. MetaNetX MNXR105968.
- citrulline [cytosol] + Na+ [extracellular] + serine [extracellular] => citrulline [extracellular] + Na+ [cytosol] + serine [cytosol]. MAR05846, encoded by SLC7A6. PMID 14770309, 14770310. MetaNetX MNXR105842.
- citrulline [extracellular] + methionine [cytosol] => citrulline [cytosol] + methionine [extracellular]. MAR05975, encoded by SLC7A9 and SLC7A6 and SLC3A1. PMID 14770309, 14770310. MetaNetX MNXR105969.
- citrulline [cytosol] + methionine [extracellular] + Na+ [extracellular] => citrulline [extracellular] + methionine [cytosol] + Na+ [cytosol]. MAR05851, encoded by SLC7A6. PMID 14770309, 14770310. MetaNetX MNXR105847.
- citrulline [extracellular] + tryptophan [cytosol] => citrulline [cytosol] + tryptophan [extracellular]. MAR05976, encoded by SLC7A9 and SLC7A6 and SLC3A1. PMID 14770309, 14770310. MetaNetX MNXR105970.
- citrulline [cytosol] + Na+ [extracellular] + tryptophan [extracellular] => citrulline [extracellular] + Na+ [cytosol] + tryptophan [cytosol]. MAR05856, encoded by SLC7A6. PMID 14770309, 14770310. MetaNetX MNXR105852.
- citrulline [extracellular] + phenylalanine [cytosol] => citrulline [cytosol] + phenylalanine [extracellular]. MAR05977, encoded by SLC7A9 and SLC7A6 and SLC3A1. PMID 14770309, 14770310. MetaNetX MNXR105971.
- citrulline [cytosol] + Na+ [extracellular] + phenylalanine [extracellular] => citrulline [extracellular] + Na+ [cytosol] + phenylalanine [cytosol]. MAR05861, encoded by SLC7A6. PMID 14770309, 14770310. MetaNetX MNXR105857.
- citrulline [extracellular] + tyrosine [cytosol] => citrulline [cytosol] + tyrosine [extracellular]. MAR05978, encoded by SLC7A9 and SLC7A6 and SLC3A1. PMID 14770309, 14770310. MetaNetX MNXR105972.
- citrulline [cytosol] + Na+ [extracellular] + tyrosine [extracellular] => citrulline [extracellular] + Na+ [cytosol] + tyrosine [cytosol]. MAR05866, encoded by SLC7A6. PMID 14770309, 14770310. MetaNetX MNXR105862.
- citrulline [extracellular] + cysteine [cytosol] => citrulline [cytosol] + cysteine [extracellular]. MAR05979, encoded by SLC7A9 and SLC7A6 and SLC3A1. PMID 14770309, 14770310. MetaNetX MNXR105973.
- citrulline [cytosol] + cysteine [extracellular] + Na+ [extracellular] => citrulline [extracellular] + cysteine [cytosol] + Na+ [cytosol]. MAR05871, encoded by SLC7A6. PMID 14770309, 14770310. MetaNetX MNXR105867.
- citrulline [extracellular] + leucine [cytosol] => citrulline [cytosol] + leucine [extracellular]. MAR05980, encoded by SLC7A9 and SLC7A6 and SLC3A1. PMID 14770309, 14770310. MetaNetX MNXR105974.
- citrulline [cytosol] + leucine [extracellular] + Na+ [extracellular] => citrulline [extracellular] + leucine [cytosol] + Na+ [cytosol]. MAR05876, encoded by SLC7A6. PMID 14770309, 14770310. MetaNetX MNXR105872.
- citrulline [extracellular] + proline [cytosol] => citrulline [cytosol] + proline [extracellular]. MAR05981, encoded by SLC7A9 and SLC7A6 and SLC3A1. PMID 14770309, 14770310. MetaNetX MNXR105975.
- citrulline [cytosol] + Na+ [extracellular] + proline [extracellular] => citrulline [extracellular] + Na+ [cytosol] + proline [cytosol]. MAR05881, encoded by SLC7A6. PMID 14770309, 14770310. MetaNetX MNXR105877.
- citrulline [extracellular] + valine [cytosol] => citrulline [cytosol] + valine [extracellular]. MAR05983, encoded by SLC7A9 and SLC7A6 and SLC3A1. PMID 14770309, 14770310. MetaNetX MNXR105977.
- citrulline [cytosol] + Na+ [extracellular] + valine [extracellular] => citrulline [extracellular] + Na+ [cytosol] + valine [cytosol]. MAR05891, encoded by SLC7A6. PMID 14770309, 14770310. MetaNetX MNXR105887.
- citrulline [extracellular] + threonine [cytosol] => citrulline [cytosol] + threonine [extracellular]. MAR05984, encoded by SLC7A9 and SLC7A6 and SLC3A1. PMID 14770309, 14770310. MetaNetX MNXR105978.
- citrulline [cytosol] + Na+ [extracellular] + threonine [extracellular] => citrulline [extracellular] + Na+ [cytosol] + threonine [cytosol]. MAR05896, encoded by SLC7A6. PMID 14770309, 14770310. MetaNetX MNXR105892.
- citrulline [extracellular] + homoserine [cytosol] => citrulline [cytosol] + homoserine [extracellular]. MAR05985, encoded by SLC7A9 and SLC7A6 and SLC3A1. PMID 14770309, 14770310. MetaNetX MNXR105979.
- citrulline [cytosol] + homoserine [extracellular] + Na+ [extracellular] => citrulline [extracellular] + homoserine [cytosol] + Na+ [cytosol]. MAR05901, encoded by SLC7A6. PMID 14770309, 14770310. MetaNetX MNXR105897.
- citrulline [extracellular] + isoleucine [cytosol] => citrulline [cytosol] + isoleucine [extracellular]. MAR05986, encoded by SLC7A9 and SLC7A6 and SLC3A1. PMID 14770309, 14770310. MetaNetX MNXR105980.
- citrulline [cytosol] + isoleucine [extracellular] + Na+ [extracellular] => citrulline [extracellular] + isoleucine [cytosol] + Na+ [cytosol]. MAR05906, encoded by SLC7A6. PMID 14770309, 14770310. MetaNetX MNXR105902.
- isoleucine [cytosol] => isoleucine [extracellular]. MAR05092, encoded by (SLC7A8 and SLC3A2) or SLC7A2 or SLC7A5 or SLC36A1 or SLC7A1 or SLC43A1 or SLC7A7 or SLC7A3 or SLC43A2. PMID 12930836, 16288981, 911815, 10049700, 10574970, 11389679, 11557028, 11564694, 12824232, 14574404. MetaNetX MNXR100824. Closed in the default model.
- isoleucine [extracellular] + Na+ [extracellular] => isoleucine [cytosol] + Na+ [cytosol]. MAR05316, encoded by SLC6A15 or SLC6A19 or SLC6A14. PMID 12930836, 17322374. MetaNetX MNXR100823.
- glycine [cytosol] + isoleucine [extracellular] <=> glycine [extracellular] + isoleucine [cytosol]. MAR05472, encoded by SLC7A5. PMID 14770309, 14770310. MetaNetX MNXR105515.
- glycine [extracellular] + Na+ [extracellular] => glycine [cytosol] + Na+ [cytosol]. MAR05320, encoded by SLC38A1 or SLC38A2 or SLC38A4 or SLC6A19 or SLC6A14. PMID 12845534, 10823827, 11452978, 15632147. MetaNetX MNXR100351. Closed in the default model.
- glycine [cytosol] + serine [extracellular] <=> glycine [extracellular] + serine [cytosol]. MAR05460, encoded by SLC7A5 or SLC7A10 or SLC3A2. PMID 14770309, 14770310. MetaNetX MNXR104342.
- glycine [cytosol] + tryptophan [extracellular] <=> glycine [extracellular] + tryptophan [cytosol]. MAR05462, encoded by SLC7A5. PMID 14770309, 14770310. MetaNetX MNXR105507.
- glycine [cytosol] + phenylalanine [extracellular] <=> glycine [extracellular] + phenylalanine [cytosol]. MAR05463, encoded by SLC7A5. PMID 14770309, 14770310. MetaNetX MNXR105508.
- glycine [cytosol] + tyrosine [extracellular] <=> glycine [extracellular] + tyrosine [cytosol]. MAR05464, encoded by SLC7A5. PMID 14770309, 14770310. MetaNetX MNXR105509.
- glycine [cytosol] + leucine [extracellular] <=> glycine [extracellular] + leucine [cytosol]. MAR05466, encoded by SLC7A5. PMID 14770309, 14770310. MetaNetX MNXR105510.
- glycine [cytosol] + proline [extracellular] <=> glycine [extracellular] + proline [cytosol]. MAR05467, encoded by SLC7A5. PMID 14770309, 14770310. MetaNetX MNXR105511.
- glycine [cytosol] + valine [extracellular] <=> glycine [extracellular] + valine [cytosol]. MAR05469, encoded by SLC7A5. PMID 14770309, 14770310. MetaNetX MNXR105513.
- glycine [cytosol] + threonine [extracellular] <=> glycine [extracellular] + threonine [cytosol]. MAR05470, encoded by SLC7A5 or SLC7A10 or SLC3A2. PMID 14770309, 14770310. MetaNetX MNXR104841.
- glycine [cytosol] + homoserine [extracellular] <=> glycine [extracellular] + homoserine [cytosol]. MAR05471, encoded by SLC7A5. PMID 14770309, 14770310. MetaNetX MNXR105514.
- glutamine [cytosol] + glycine [extracellular] + Na+ [extracellular] => glutamine [extracellular] + glycine [cytosol] + Na+ [cytosol]. MAR05588, encoded by SLC7A6 or SLC7A5. PMID 14770309, 14770310. MetaNetX MNXR105615.
- glutamine [cytosol] + leucine [extracellular] <=> glutamine [extracellular] + leucine [cytosol]. MAR05493, encoded by SLC7A5. PMID 14770309, 14770310. MetaNetX MNXR105533.
- glutamine [cytosol] + proline [extracellular] <=> glutamine [extracellular] + proline [cytosol]. MAR05494, encoded by SLC7A5. PMID 14770309, 14770310. MetaNetX MNXR105534.
- glutamine [cytosol] + valine [extracellular] <=> glutamine [extracellular] + valine [cytosol]. MAR05496, encoded by SLC7A5. PMID 14770309, 14770310. MetaNetX MNXR105536.
- glutamine [cytosol] + threonine [extracellular] <=> glutamine [extracellular] + threonine [cytosol]. MAR05497, encoded by SLC7A5 or SLC7A10 or SLC3A2. PMID 14770309, 14770310. MetaNetX MNXR104840.
- glutamine [cytosol] + homoserine [extracellular] <=> glutamine [extracellular] + homoserine [cytosol]. MAR05498, encoded by SLC7A5. PMID 14770309, 14770310. MetaNetX MNXR105537.
- glutamine [cytosol] + isoleucine [extracellular] <=> glutamine [extracellular] + isoleucine [cytosol]. MAR05499, encoded by SLC7A5. PMID 14770309, 14770310. MetaNetX MNXR105538.
- glutamine [extracellular] + glycine [cytosol] + Na+ [extracellular] => glutamine [cytosol] + glycine [extracellular] + Na+ [cytosol]. MAR05617, encoded by SLC7A6 or SLC7A5. PMID 14770309, 14770310. MetaNetX MNXR105639.
- glutamine [cytosol] + Na+ [extracellular] + serine [extracellular] => glutamine [extracellular] + Na+ [cytosol] + serine [cytosol]. MAR05634, encoded by SLC7A6 or SLC1A5. PMID 14770309, 14770310. MetaNetX MNXR104340.
- glutamine [extracellular] + Na+ [extracellular] + serine [cytosol] => glutamine [cytosol] + Na+ [cytosol] + serine [extracellular]. MAR05619, encoded by SLC7A6 or SLC1A5. PMID 14770309, 14770310. MetaNetX MNXR100251.
- glutamine [cytosol] + methionine [extracellular] + Na+ [extracellular] => glutamine [extracellular] + methionine [cytosol] + Na+ [cytosol]. MAR05649, encoded by SLC7A6 or SLC7A5. PMID 14770309, 14770310. MetaNetX MNXR105661.
- glutamine [extracellular] + methionine [cytosol] + Na+ [extracellular] => glutamine [cytosol] + methionine [extracellular] + Na+ [cytosol]. MAR05620, encoded by SLC7A6 or SLC7A5. PMID 14770309, 14770310. MetaNetX MNXR105640.
- glutamine [cytosol] + Na+ [extracellular] + tryptophan [extracellular] => glutamine [extracellular] + Na+ [cytosol] + tryptophan [cytosol]. MAR05664, encoded by SLC7A6 or SLC7A5. PMID 14770309, 14770310. MetaNetX MNXR105676.
- glutamine [extracellular] + Na+ [extracellular] + tryptophan [cytosol] => glutamine [cytosol] + Na+ [cytosol] + tryptophan [extracellular]. MAR05621, encoded by SLC7A6 or SLC7A5. PMID 14770309, 14770310. MetaNetX MNXR105641.
- glutamine [cytosol] + Na+ [extracellular] + phenylalanine [extracellular] => glutamine [extracellular] + Na+ [cytosol] + phenylalanine [cytosol]. MAR05679, encoded by SLC7A6. PMID 14770309, 14770310. MetaNetX MNXR105691.
- glutamine [extracellular] + Na+ [extracellular] + phenylalanine [cytosol] => glutamine [cytosol] + Na+ [cytosol] + phenylalanine [extracellular]. MAR05622, encoded by SLC7A6 or SLC7A5. PMID 14770309, 14770310. MetaNetX MNXR105642.
- glutamine [cytosol] + Na+ [extracellular] + tyrosine [extracellular] => glutamine [extracellular] + Na+ [cytosol] + tyrosine [cytosol]. MAR05694, encoded by SLC7A6. PMID 14770309, 14770310. MetaNetX MNXR105706.
- glutamine [extracellular] + Na+ [extracellular] + tyrosine [cytosol] => glutamine [cytosol] + Na+ [cytosol] + tyrosine [extracellular]. MAR05623, encoded by SLC7A6 or SLC7A5. PMID 14770309, 14770310. MetaNetX MNXR105643.
- cysteine [extracellular] + glutamine [cytosol] + Na+ [extracellular] => cysteine [cytosol] + glutamine [extracellular] + Na+ [cytosol]. MAR05709, encoded by SLC7A6 or SLC1A5 or SLC1A4. PMID 14770309, 14770310. MetaNetX MNXR96998.
- cysteine [cytosol] + valine [extracellular] <=> cysteine [extracellular] + valine [cytosol]. MAR05553, encoded by SLC7A5. PMID 14770309, 14770310. MetaNetX MNXR105584.
- cysteine [cytosol] + threonine [extracellular] <=> cysteine [extracellular] + threonine [cytosol]. MAR05554, encoded by SLC7A5. PMID 14770309, 14770310. MetaNetX MNXR105585.
- cysteine [cytosol] + homoserine [extracellular] <=> cysteine [extracellular] + homoserine [cytosol]. MAR05555, encoded by SLC7A5. PMID 14770309, 14770310. MetaNetX MNXR105586.
- cysteine [cytosol] + isoleucine [extracellular] <=> cysteine [extracellular] + isoleucine [cytosol]. MAR05556, encoded by SLC7A5. PMID 14770309, 14770310. MetaNetX MNXR105587.
- cysteine [extracellular] + glycine [cytosol] + Na+ [extracellular] => cysteine [cytosol] + glycine [extracellular] + Na+ [cytosol]. MAR05707, encoded by SLC7A6. PMID 14770309, 14770310. MetaNetX MNXR105719.
- cysteine [cytosol] + glycine [extracellular] + Na+ [extracellular] => cysteine [extracellular] + glycine [cytosol] + Na+ [cytosol]. MAR05594, encoded by SLC7A6 or SLC7A5. PMID 14770309, 14770310. MetaNetX MNXR105621.
- cysteine [extracellular] + Na+ [extracellular] + serine [cytosol] => cysteine [cytosol] + Na+ [cytosol] + serine [extracellular]. MAR05710, encoded by SLC7A6 or SLC1A5 or SLC1A4. PMID 14770309, 14770310. MetaNetX MNXR97009.
- cysteine [cytosol] + glutamine [extracellular] + Na+ [extracellular] => cysteine [extracellular] + glutamine [cytosol] + Na+ [cytosol]. MAR05624, encoded by SLC7A6 or SLC1A5. PMID 14770309, 14770310. MetaNetX MNXR100249.
- cysteine [extracellular] + methionine [cytosol] + Na+ [extracellular] => cysteine [cytosol] + methionine [extracellular] + Na+ [cytosol]. MAR05711, encoded by SLC7A6. PMID 14770309, 14770310. MetaNetX MNXR105720.
- cysteine [cytosol] + Na+ [extracellular] + serine [extracellular] => cysteine [extracellular] + Na+ [cytosol] + serine [cytosol]. MAR05639, encoded by SLC7A6 or SLC1A5 or SLC1A4. PMID 14770309, 14770310. MetaNetX MNXR104334.
- cysteine [extracellular] + Na+ [extracellular] + tryptophan [cytosol] => cysteine [cytosol] + Na+ [cytosol] + tryptophan [extracellular]. MAR05712, encoded by SLC7A6. PMID 14770309, 14770310. MetaNetX MNXR105721.
- cysteine [cytosol] + methionine [extracellular] + Na+ [extracellular] => cysteine [extracellular] + methionine [cytosol] + Na+ [cytosol]. MAR05654, encoded by SLC7A6 or SLC7A5. PMID 14770309, 14770310. MetaNetX MNXR105666.
- cysteine [extracellular] + Na+ [extracellular] + phenylalanine [cytosol] => cysteine [cytosol] + Na+ [cytosol] + phenylalanine [extracellular]. MAR05713, encoded by SLC7A6. PMID 14770309, 14770310. MetaNetX MNXR105722.
- cysteine [cytosol] + Na+ [extracellular] + tryptophan [extracellular] => cysteine [extracellular] + Na+ [cytosol] + tryptophan [cytosol]. MAR05669, encoded by SLC7A6 or SLC7A5. PMID 14770309, 14770310. MetaNetX MNXR105681.
- cysteine [extracellular] + Na+ [extracellular] + tyrosine [cytosol] => cysteine [cytosol] + Na+ [cytosol] + tyrosine [extracellular]. MAR05714, encoded by SLC7A6. PMID 14770309, 14770310. MetaNetX MNXR105723.
- cysteine [cytosol] + Na+ [extracellular] + phenylalanine [extracellular] => cysteine [extracellular] + Na+ [cytosol] + phenylalanine [cytosol]. MAR05684, encoded by SLC7A6. PMID 14770309, 14770310. MetaNetX MNXR105696.
- cysteine [extracellular] + leucine [cytosol] + Na+ [extracellular] => cysteine [cytosol] + leucine [extracellular] + Na+ [cytosol]. MAR05715, encoded by SLC7A6. PMID 14770309, 14770310. MetaNetX MNXR105724.
- cysteine [cytosol] + Na+ [extracellular] + tyrosine [extracellular] => cysteine [extracellular] + Na+ [cytosol] + tyrosine [cytosol]. MAR05699, encoded by SLC7A6. PMID 14770309, 14770310. MetaNetX MNXR105711.
- cysteine [extracellular] + Na+ [extracellular] + proline [cytosol] => cysteine [cytosol] + Na+ [cytosol] + proline [extracellular]. MAR05716, encoded by SLC7A6. PMID 14770309, 14770310. MetaNetX MNXR105725.
- cysteine [cytosol] + leucine [extracellular] + Na+ [extracellular] => cysteine [extracellular] + leucine [cytosol] + Na+ [cytosol]. MAR05730, encoded by SLC7A6. PMID 14770309, 14770310. MetaNetX MNXR105737.
- cysteine [extracellular] + Na+ [extracellular] + valine [cytosol] => cysteine [cytosol] + Na+ [cytosol] + valine [extracellular]. MAR05718, encoded by SLC7A6. PMID 14770309, 14770310. MetaNetX MNXR105726.
- cysteine [cytosol] + Na+ [extracellular] + proline [extracellular] => cysteine [extracellular] + Na+ [cytosol] + proline [cytosol]. MAR05745, encoded by SLC7A6. PMID 14770309, 14770310. MetaNetX MNXR105752.
- cysteine [extracellular] + Na+ [extracellular] + threonine [cytosol] => cysteine [cytosol] + Na+ [cytosol] + threonine [extracellular]. MAR05719, encoded by SLC7A6 or SLC1A5 or SLC1A4 or SLC7A11. PMID 14770309, 14770310. MetaNetX MNXR97015. Closed in the default model.
- cysteine [cytosol] + Na+ [extracellular] + valine [extracellular] => cysteine [extracellular] + Na+ [cytosol] + valine [cytosol]. MAR05775, encoded by SLC7A6. PMID 14770309, 14770310. MetaNetX MNXR105777.
- cysteine [extracellular] + homoserine [cytosol] + Na+ [extracellular] => cysteine [cytosol] + homoserine [extracellular] + Na+ [cytosol]. MAR05720, encoded by SLC7A6. PMID 14770309, 14770310. MetaNetX MNXR105727.
- cysteine [cytosol] + Na+ [extracellular] + threonine [extracellular] => cysteine [extracellular] + Na+ [cytosol] + threonine [cytosol]. MAR05790, encoded by SLC7A6 or SLC1A5 or SLC1A4. PMID 14770309, 14770310. MetaNetX MNXR104838.
- cysteine [extracellular] + isoleucine [cytosol] + Na+ [extracellular] => cysteine [cytosol] + isoleucine [extracellular] + Na+ [cytosol]. MAR05721, encoded by SLC7A6. PMID 14770309, 14770310. MetaNetX MNXR105728.
- cysteine [cytosol] + homoserine [extracellular] + Na+ [extracellular] => cysteine [extracellular] + homoserine [cytosol] + Na+ [cytosol]. MAR05805, encoded by SLC7A6. PMID 14770309, 14770310. MetaNetX MNXR105802.
- cysteine [extracellular] + lysine [cytosol] + Na+ [extracellular] => cysteine [cytosol] + lysine [extracellular] + Na+ [cytosol]. MAR05867, encoded by SLC7A6. PMID 14770309, 14770310. MetaNetX MNXR105863.
- cysteine [cytosol] + isoleucine [extracellular] + Na+ [extracellular] => cysteine [extracellular] + isoleucine [cytosol] + Na+ [cytosol]. MAR05820, encoded by SLC7A6. PMID 14770309, 14770310. MetaNetX MNXR105817.
- cysteine [extracellular] + Na+ [extracellular] + ornithine [cytosol] => cysteine [cytosol] + Na+ [cytosol] + ornithine [extracellular]. MAR05869, encoded by SLC7A6. PMID 14770309, 14770310. MetaNetX MNXR105865.
- cysteine [cytosol] + lysine [extracellular] => cysteine [extracellular] + lysine [cytosol]. MAR05915, encoded by SLC7A9 and SLC7A6 and SLC3A1. PMID 14770309, 14770310. MetaNetX MNXR105911.
- cysteine [extracellular] + histidine [cytosol] + Na+ [extracellular] => cysteine [cytosol] + histidine [extracellular] + Na+ [cytosol]. MAR05870, encoded by SLC7A6. PMID 14770309, 14770310. MetaNetX MNXR105866.
- cysteine [cytosol] + ornithine [extracellular] => cysteine [extracellular] + ornithine [cytosol]. MAR05947, encoded by SLC7A9 and SLC7A6 and SLC3A1. PMID 14770309, 14770310. MetaNetX MNXR105942.
- cysteine [extracellular] + Na+ [extracellular] => cysteine [cytosol] + Na+ [cytosol]. MAR06377, encoded by SLC6A15 or SLC1A5 or SLC1A4 or SLC38A4 or SLC6A19 or SLC6A14. PMID 12845534, 10823827, 11452978, 15632147. MetaNetX MNXR97028. Closed in the default model.
- cysteine [cytosol] + histidine [extracellular] => cysteine [extracellular] + histidine [cytosol]. MAR05963, encoded by SLC7A9 and SLC7A6 and SLC3A1. PMID 14770309, 14770310. MetaNetX MNXR105957.
- chloride [extracellular] + cysteine [extracellular] + 2 Na+ [extracellular] => chloride [cytosol] + cysteine [cytosol] + 2 Na+ [cytosol]. MAR09599, encoded by SLC6A9 or SLC6A14. Closed in the default model.
- cysteine [cytosol] => cysteine [mitochondria]. MAR05121, no gene assigned. PMID 911815, 12930836, 16288981. MetaNetX MNXR97029.
- cysteine [extracellular] + H+ [cytosol] + Na+ [extracellular] <=> cysteine [cytosol] + H+ [extracellular] + Na+ [cytosol]. Transport of L-Cysteine with Symport of Sodium And Antiport of Proton by Snat5 Transporter, encoded by SLC38A5. PMID 12845534, 4652039, 18195088. MetaNetX MNXR97010.
- chloride [extracellular] + cysteine [extracellular] + Na+ [extracellular] => chloride [cytosol] + cysteine [cytosol] + Na+ [cytosol]. Cysteine Transport by B0At3, encoded by CLTRN and SLC6A18. Closed in the default model.
- histidine [cytosol] => histidine [extracellular]. MAR05070, encoded by (SLC7A8 and SLC3A2) or SLC7A2 or SLC7A5 or SLC36A1 or SLC7A1 or SLC43A1 or SLC7A7 or SLC7A3 or SLC43A2. PMID 14770310, 11004451, 15465786, 16082501, 17466261, 7718542, 10049700, 10072483, 10391915, 10574970, 11311135, 11389679, 11557028, 11564694, 11742812, 11827462, 12117417, 12824232, 14574404, 7690540, 9751058, 9759917, 12883891, 16288981, 1904693, 4424190, 6432599, 9868191. MetaNetX MNXR100649. Closed in the default model.
- histidine [extracellular] + Na+ [extracellular] => histidine [cytosol] + Na+ [cytosol]. MAR05333, encoded by SLC38A2 or SLC38A4 or SLC6A14. PMID 10823827, 12845534. MetaNetX MNXR100646. Closed in the default model.
- histidine [cytosol] + lysine [extracellular] <=> histidine [extracellular] + lysine [cytosol]. MAR05580, encoded by SLC7A6 or SLC7A5. PMID 14770309, 14770310. MetaNetX MNXR105608.
- H+ [cytosol] + histidine [extracellular] + 2 Na+ [extracellular] => H+ [extracellular] + histidine [cytosol] + 2 Na+ [cytosol]. MAR05335, encoded by SLC38A3. MetaNetX MNXR100648. Closed in the default model.
- histidine [cytosol] + ornithine [extracellular] <=> histidine [extracellular] + ornithine [cytosol]. MAR05585, encoded by SLC7A6 or SLC7A5. PMID 14770309, 14770310. MetaNetX MNXR105612.
- glycine [cytosol] + histidine [extracellular] => glycine [extracellular] + histidine [cytosol]. MAR05955, encoded by SLC7A9 and SLC7A6 and SLC3A1. PMID 14770309, 14770310. MetaNetX MNXR105949.
- glycine [extracellular] + Na+ [extracellular] + serine [cytosol] => glycine [cytosol] + Na+ [cytosol] + serine [extracellular]. MAR05589, encoded by SLC7A6 or SLC7A5. PMID 14770309, 14770310. MetaNetX MNXR105616.
- glycine [cytosol] + Na+ [extracellular] + serine [extracellular] => glycine [extracellular] + Na+ [cytosol] + serine [cytosol]. MAR05632, encoded by SLC7A6 or SLC7A5. PMID 14770309, 14770310. MetaNetX MNXR105649.
- glycine [extracellular] + methionine [cytosol] + Na+ [extracellular] => glycine [cytosol] + methionine [extracellular] + Na+ [cytosol]. MAR05590, encoded by SLC7A6 or SLC7A5. PMID 14770309, 14770310. MetaNetX MNXR105617.
- glycine [cytosol] + methionine [extracellular] + Na+ [extracellular] => glycine [extracellular] + methionine [cytosol] + Na+ [cytosol]. MAR05647, encoded by SLC7A6 or SLC7A5. PMID 14770309, 14770310. MetaNetX MNXR105659.
- glycine [extracellular] + Na+ [extracellular] + tryptophan [cytosol] => glycine [cytosol] + Na+ [cytosol] + tryptophan [extracellular]. MAR05591, encoded by SLC7A6 or SLC7A5. PMID 14770309, 14770310. MetaNetX MNXR105618.
- glycine [cytosol] + Na+ [extracellular] + tryptophan [extracellular] => glycine [extracellular] + Na+ [cytosol] + tryptophan [cytosol]. MAR05662, encoded by SLC7A6 or SLC7A5. PMID 14770309, 14770310. MetaNetX MNXR105674.
- glycine [extracellular] + Na+ [extracellular] + phenylalanine [cytosol] => glycine [cytosol] + Na+ [cytosol] + phenylalanine [extracellular]. MAR05592, encoded by SLC7A6 or SLC7A5. PMID 14770309, 14770310. MetaNetX MNXR105619.
- glycine [cytosol] + Na+ [extracellular] + phenylalanine [extracellular] => glycine [extracellular] + Na+ [cytosol] + phenylalanine [cytosol]. MAR05677, encoded by SLC7A6. PMID 14770309, 14770310. MetaNetX MNXR105689.
- glycine [extracellular] + Na+ [extracellular] + tyrosine [cytosol] => glycine [cytosol] + Na+ [cytosol] + tyrosine [extracellular]. MAR05593, encoded by SLC7A6 or SLC7A5. PMID 14770309, 14770310. MetaNetX MNXR105620.
- glycine [cytosol] + Na+ [extracellular] + tyrosine [extracellular] => glycine [extracellular] + Na+ [cytosol] + tyrosine [cytosol]. MAR05692, encoded by SLC7A6. PMID 14770309, 14770310. MetaNetX MNXR105704.
- glycine [extracellular] + leucine [cytosol] + Na+ [extracellular] => glycine [cytosol] + leucine [extracellular] + Na+ [cytosol]. MAR05595, encoded by SLC7A6 or SLC7A5. PMID 14770309, 14770310. MetaNetX MNXR105622.
- glycine [cytosol] + leucine [extracellular] + Na+ [extracellular] => glycine [extracellular] + leucine [cytosol] + Na+ [cytosol]. MAR05722, encoded by SLC7A6. PMID 14770309, 14770310. MetaNetX MNXR105729.
- glycine [extracellular] + Na+ [extracellular] + proline [cytosol] => glycine [cytosol] + Na+ [cytosol] + proline [extracellular]. MAR05596, encoded by SLC7A6 or SLC7A5. PMID 14770309, 14770310. MetaNetX MNXR105623.
- glycine [cytosol] + Na+ [extracellular] + proline [extracellular] => glycine [extracellular] + Na+ [cytosol] + proline [cytosol]. MAR05737, encoded by SLC7A6. PMID 14770309, 14770310. MetaNetX MNXR105744.